C5-Branched dibasic acid metabolism - Yersinia pestis Pestoides F (biovar Antiqua)
KEGG pathway ypp00660
Organism: Yersinia pestis Pestoides F (biovar Antiqua) (Prokaryotes > Bacteria > Enterobacteria > Yersinia)
The steps and any description are KEGG's general ones. This genome's genes are matched to them by orthology.
Class: Metabolism > Carbohydrate metabolism

Isoleucine biosynthesis, pyruvate => 2-oxobutanoate (module M00535, partly present):
1. Pyruvate => (R)-2-Methylmalate. Reaction R07399. No gene is listed for this step.
2. (R)-2-Methylmalate <=> 2-Methylmaleate. (R)-2-Methylmalate <=> 2-Methylmaleate + H2O (R03896, EC 4.2.1.35). Catalysed by 3-isopropylmalate/(R)-2-methylmalate dehydratase large subunit: YPDSF_3108; 3-isopropylmalate/(R)-2-methylmalate dehydratase small subunit: YPDSF_3109.
3. 2-Methylmaleate <=> D-erythro-3-Methylmalate. 2-Methylmaleate + H2O <=> D-erythro-3-Methylmalate (R03898, EC 4.2.1.35). Catalysed by 3-isopropylmalate/(R)-2-methylmalate dehydratase large subunit: YPDSF_3108; 3-isopropylmalate/(R)-2-methylmalate dehydratase small subunit: YPDSF_3109.
4. D-erythro-3-Methylmalate <=> 2-Oxobutanoate. 2-Oxobutanoate + CO2 + NADH + H+ <=> D-erythro-3-Methylmalate + NAD+ (R00994, EC 1.1.1.85). Catalysed by 3-isopropylmalate dehydrogenase: YPDSF_3107.

Further reactions:
- Pyruvate => Parapyruvate. Parapyruvate <=> 2 Pyruvate (R00008, EC 4.1.3.17). Catalysed by 4-hydroxy-4-methyl-2-oxoglutarate aldolase: YPDSF_3821.
- Pyruvate => (S)-2-Acetolactate. (S)-2-Acetolactate + CO2 <=> 2 Pyruvate (R00226, EC 2.2.1.6). Catalysed by acetolactate synthase I/II/III large subunit: YPDSF_0849, YPDSF_3102, YPDSF_3513; acetolactate synthase I/III small subunit: YPDSF_0848, YPDSF_3101; acetolactate synthase II small subunit: YPDSF_3512.
- Itaconate <=> Itaconyl-CoA. ATP + Itaconate + CoA <=> ADP + Orthophosphate + Itaconyl-CoA (R02404, EC 6.2.1.5). Catalysed by succinyl-CoA synthetase alpha subunit: YPDSF_2581; succinyl-CoA synthetase beta subunit: YPDSF_2582.
- Itaconyl-CoA <=> Itaconate. Succinyl-CoA + Itaconate <=> Succinate + Itaconyl-CoA (R02407, EC 2.8.3.-). Catalysed by itaconate CoA-transferase: YPDSF_1198.
- (3S)-Citramalyl-CoA <=> Pyruvate. (3S)-Citramalyl-CoA <=> Acetyl-CoA + Pyruvate (R00237, EC 4.1.3.25). Catalysed by (S)-citramalyl-CoA lyase: YPDSF_1196.
- (3S)-Citramalyl-CoA <=> Itaconyl-CoA. (3S)-Citramalyl-CoA <=> Itaconyl-CoA + H2O (R02491, EC 4.2.1.56). Catalysed by itaconyl-CoA hydratase: YPDSF_1197.
